EMBL GEMs Oceanobacillus jeddahense S5: Pyrimidine metabolism
Organism: Oceanobacillus jeddahense S5
5 reactions and 4 genes.
The model file names no subsystems; reactions are grouped by the subsystem or pathway that their identifiers have in BiGG, VMH, KEGG or MetaCyc, so a group may be only a fragment of its pathway.

1. DCMP deaminase (DCMPDA), EC 3.5.4.12
   DCMP + H+ + H2O <=> DUMP + Ammonium  (cytosol)
   Genes: WP_040980280.1

2. DCTP deaminase (DCTPD2), EC 3.5.4.13
   CTP + H+ + H2O => Ammonium + UTP  (cytosol)
   Genes: WP_040984220.1

3. Pyrimidine-nucleoside phosphorylase (cytosine) (PYNP1), EC 2.4.2.2
   Cytosine + Alpha-D-Ribose 1-phosphate => Cytidine + Phosphate  (cytosol)
   Genes: WP_040981502.1

4. ITP:cytidine 5'-phosphotransferase (ITCY), EC 2.7.1.48
   Cytidine + ITP => CMP + H+ + IDP  (cytosol)
   Genes: WP_040981581.1

5. Uridine kinase (ITP:Uridine) (URIK3), EC 2.7.1.48
   ITP + Uridine => H+ + IDP + UMP  (cytosol)
   Genes: WP_040981581.1